cyanatedegradation in an organism or community that the file does not name
Subsystem of PlantCoreMetabolism v1.3.0 (cropsinsilico/tissue-specific-FBA-models), a genome-scale metabolic model of an organism or community that the file does not name. It holds 3 reactions.

reaction | equation | compartment | EC | gene rule | PMID
RXN0-5224:NIL | CARBON-DIOXIDE + H2O ⇌ H2CO3 + H+ | cytoplasm | 4.2.1.1 | - | -
RXN0-5224:NIL | CARBON-DIOXIDE + H2O ⇌ H2CO3 + H+ | plastid | 4.2.1.1 | - | -
RXN0-5224:NIL | H2O + CARBON-DIOXIDE ⇌ H2CO3 + H+ | mitochondrion | 4.2.1.1 | - | -